A KEGG organism pathway
Organism: Klebsiella michiganensis M1 (Prokaryotes > Bacteria > Enterobacteria > Klebsiella)
The steps and any description are KEGG's general ones. This genome's genes are matched to them by orthology.

Reaction sequence 1
1) ADP => dADP. dADP + Thioredoxin disulfide + H2O <=> Thioredoxin + ADP (R02017, EC 1.17.4.1). Catalysed by ribonucleoside-diphosphate reductase alpha chain: HR38_24265, HR38_26520; ribonucleoside-diphosphate reductase beta chain: HR38_24270, HR38_26525.
2) dADP <=> dATP. ATP + dADP <=> ADP + dATP (R01137, EC 2.7.4.6). Catalysed by nucleoside-diphosphate kinase: HR38_25450.
3) New starting compound: GDP => dGDP. dGDP + Thioredoxin disulfide + H2O <=> GDP + Thioredoxin (R02019, EC 1.17.4.1). Catalysed by ribonucleoside-diphosphate reductase alpha chain: HR38_24265, HR38_26520; ribonucleoside-diphosphate reductase beta chain: HR38_24270, HR38_26525.
4) dGDP <=> dGTP. ATP + dGDP <=> ADP + dGTP (R01857, EC 2.7.4.6). Catalysed by nucleoside-diphosphate kinase: HR38_25450.
5) New starting compound: CDP => dCDP. dCDP + Thioredoxin disulfide + H2O <=> Thioredoxin + CDP (R02024, EC 1.17.4.1). Catalysed by ribonucleoside-diphosphate reductase alpha chain: HR38_24265, HR38_26520; ribonucleoside-diphosphate reductase beta chain: HR38_24270, HR38_26525.
6) dCDP <=> dCTP. ATP + dCDP <=> ADP + dCTP (R02326, EC 2.7.4.6). Catalysed by nucleoside-diphosphate kinase: HR38_25450.
7) New starting compound: UDP <=> dUDP. dUDP + Thioredoxin disulfide + H2O <=> Thioredoxin + UDP (R02018, EC 1.17.4.1). Catalysed by ribonucleoside-diphosphate reductase alpha chain: HR38_24265, HR38_26520; ribonucleoside-diphosphate reductase beta chain: HR38_24270, HR38_26525.
8) dUDP <=> dUTP. ATP + dUDP <=> ADP + dUTP (R02331, EC 2.7.4.6). Catalysed by nucleoside-diphosphate kinase: HR38_25450.

Reaction sequence 2
1) UDP <=> dUDP. Reaction R02018 (HR38_24265, HR38_26520, HR38_24270, HR38_26525), as in step 7 of reaction sequence 1.
2) dUDP <=> dUTP. Reaction R02331 (HR38_25450), as in step 8 of reaction sequence 1.
3) dUTP => dUMP. dUTP + H2O <=> dUMP + Diphosphate (R02100, EC 3.6.1.23). Catalysed by dUTP diphosphatase: HR38_04445.
4) dUMP => dTMP. dUMP + 5,10-Methylenetetrahydrofolate <=> Dihydrofolate + dTMP (R02101, EC 2.1.1.45). Catalysed by thymidylate synthase: HR38_00065.
5) dTMP => dTDP. ATP + dTMP <=> ADP + dTDP (R02094, EC 2.7.4.9). Catalysed by dTMP kinase: HR38_15850.
6) dTDP <=> dTTP. ATP + dTDP <=> ADP + dTTP (R02093, EC 2.7.4.6). Catalysed by nucleoside-diphosphate kinase: HR38_25450.

Reaction sequence 3
1) IMP => Xanthosine 5'-phosphate. IMP + NAD+ + H2O <=> Xanthosine 5'-phosphate + NADH + H+ (R01130, EC 1.1.1.205). Catalysed by IMP dehydrogenase: HR38_25380.
2) Xanthosine 5'-phosphate => GMP. ATP + Xanthosine 5'-phosphate + Ammonia <=> AMP + Diphosphate + GMP (R01230, EC 6.3.5.2). Catalysed by GMP synthase (glutamine-hydrolysing): HR38_18630, HR38_25035, guaA (HR38_25375). Alternatively: ATP + Xanthosine 5'-phosphate + L-Glutamine + H2O <=> AMP + Diphosphate + GMP + L-Glutamate (R01231, EC 6.3.5.2). Catalysed by GMP synthase (glutamine-hydrolysing): HR38_18630, HR38_25035, guaA.
3) GMP <=> GDP. ATP + GMP <=> ADP + GDP (R00332, EC 2.7.4.8). Catalysed by guanylate kinase: gmk (HR38_04490).
4) GDP <=> GTP. ATP + GDP <=> ADP + GTP (R00330, EC 2.7.4.6). Catalysed by nucleoside-diphosphate kinase: HR38_25450.

Reaction sequence 4
1) UMP <=> UDP. ATP + UMP <=> ADP + UDP (R00158, EC 2.7.4.22). Catalysed by uridylate kinase: HR38_10185.
2) UDP <=> UTP. ATP + UDP <=> ADP + UTP (R00156, EC 2.7.4.6). Catalysed by nucleoside-diphosphate kinase: HR38_25450.
3) UTP => CTP. ATP + UTP + Ammonia <=> ADP + Orthophosphate + CTP (R00571, EC 6.3.4.2). Catalysed by CTP synthase: HR38_14890, pyrG (HR38_27270). Alternatively: ATP + UTP + L-Glutamine + H2O <=> ADP + Orthophosphate + CTP + L-Glutamate (R00573, EC 6.3.4.2). Catalysed by CTP synthase: HR38_14890, pyrG.
4) CTP <=> CDP. ATP + CDP <=> ADP + CTP (R00570, EC 2.7.4.6). Catalysed by nucleoside-diphosphate kinase: HR38_25450.

Reaction sequence 5
1) IMP => N6-(1,2-Dicarboxyethyl)-AMP. GTP + IMP + L-Aspartate <=> GDP + Orthophosphate + N6-(1,2-Dicarboxyethyl)-AMP (R01135, EC 6.3.4.4). Catalysed by adenylosuccinate synthase: HR38_07580.
2) N6-(1,2-Dicarboxyethyl)-AMP => AMP. N6-(1,2-Dicarboxyethyl)-AMP <=> Fumarate + AMP (R01083, EC 4.3.2.2). Catalysed by adenylosuccinate lyase: HR38_16070.
3) AMP <=> ADP. ATP + AMP <=> 2 ADP (R00127, EC 2.7.4.3). Catalysed by adenylate kinase: adk (HR38_11790).
4) ADP <=> ATP. ATP + NDP <=> ADP + Nucleoside triphosphate (R00331, EC 2.7.4.6). Catalysed by nucleoside-diphosphate kinase: HR38_25450.

Reaction sequence 6 (genes listed for only part of it)
1) AMP => IMP. Reaction R00181. No gene is listed for this step.
2) IMP => Inosine. IMP + H2O <=> Inosine + Orthophosphate (R01126, EC 3.1.3.5, 3.1.3.-). Catalysed by 5'-nucleotidase: HR38_13115; 5'/3'-nucleotidase: HR38_08385, surE (HR38_27145); 5'-nucleotidase / UDP-sugar diphosphatase: ushA (HR38_11815); GMP/IMP 5'-nucleotidase: HR38_03225.
3) From the substrate of step 1: AMP => Adenosine. AMP + H2O <=> Adenosine + Orthophosphate (R00183, EC 3.1.3.5). Catalysed by 5'-nucleotidase: HR38_13115; 5'/3'-nucleotidase: HR38_08385, surE; 5'-nucleotidase / UDP-sugar diphosphatase: ushA.
4) Adenosine => Inosine. Adenosine + H2O <=> Inosine + Ammonia (R01560, EC 3.5.4.4). Catalysed by adenosine deaminase: HR38_20250; purine-nucleoside/S-methyl-5'-thioadenosine phosphorylase / adenosine deaminase: HR38_20955, HR38_25795.
5) Inosine <=> Hypoxanthine. Inosine + Orthophosphate <=> Hypoxanthine + alpha-D-Ribose 1-phosphate (R01863, EC 2.4.2.1). Catalysed by purine-nucleoside phosphorylase: HR38_24960; purine-nucleoside phosphorylase: deoD (HR38_09055); purine-nucleoside/S-methyl-5'-thioadenosine phosphorylase / adenosine deaminase: HR38_20955, HR38_25795; purine/pyrimidine-nucleoside phosphorylase: HR38_11180.
6) Hypoxanthine => Xanthine. Reaction R01768 or R01769. No gene is listed for this step.
7) Xanthine => Urate. Reaction R02103 or R02107. No gene is listed for this step.

Reaction sequence 7 (genes listed for only part of it)
1) GMP => Guanosine. GMP + H2O <=> Guanosine + Orthophosphate (R01227, EC 3.1.3.5, 3.1.3.-). Catalysed by 5'-nucleotidase: HR38_13115; 5'/3'-nucleotidase: HR38_08385, surE; 5'-nucleotidase / UDP-sugar diphosphatase: ushA; GMP/IMP 5'-nucleotidase: HR38_03225.
2) Guanosine <=> Guanine. Guanosine + Orthophosphate <=> Guanine + alpha-D-Ribose 1-phosphate (R02147, EC 2.4.2.1). Catalysed by purine-nucleoside phosphorylase: HR38_24960; purine-nucleoside phosphorylase: deoD; purine-nucleoside/S-methyl-5'-thioadenosine phosphorylase / adenosine deaminase: HR38_20955, HR38_25795; purine/pyrimidine-nucleoside phosphorylase: HR38_11180.
3) Guanine => Xanthine. Guanine + H2O <=> Xanthine + Ammonia (R01676, EC 3.5.4.3). Catalysed by guanine deaminase: HR38_15275.
4) Xanthine => Urate. Reaction R02103 or R02107. No gene is listed for this step.

Further reactions
- AMP => Adenine. AMP + H2O <=> Adenine + D-Ribose 5-phosphate (R00182, EC 3.2.2.4). Catalysed by AMP nucleosidase: HR38_22650; pyrimidine/purine-5'-nucleotide nucleosidase: HR38_27345.
- Adenine <=> AMP. AMP + Diphosphate <=> Adenine + 5-Phospho-alpha-D-ribose 1-diphosphate (R00190, EC 2.4.2.7). Catalysed by adenine phosphoribosyltransferase: HR38_11765.
- Adenine => Hypoxanthine. Adenine + H2O <=> Hypoxanthine + Ammonia (R01244, EC 3.5.4.2). Catalysed by adenine deaminase: HR38_23655.
- Hypoxanthine => IMP. IMP + Diphosphate <=> Hypoxanthine + 5-Phospho-alpha-D-ribose 1-diphosphate (R01132, EC 2.4.2.8). Catalysed by hypoxanthine phosphoribosyltransferase: HR38_09870.
- GMP => IMP. IMP + Ammonia + NADP+ <=> GMP + NADPH + H+ (R01134, EC 1.7.1.7). Catalysed by GMP reductase: HR38_09720.
- dGTP => Deoxyguanosine. dGTP + H2O <=> Deoxyguanosine + Triphosphate (R01856, EC 3.1.5.1). Catalysed by dGTPase: dgt (HR38_10135).
- dGMP => Deoxyguanosine. dGMP + H2O <=> Deoxyguanosine + Orthophosphate (R01968, EC 3.1.3.5, 3.1.3.89). Catalysed by 5'-nucleotidase: HR38_13115; 5'/3'-nucleotidase: HR38_08385, surE; 5'-deoxynucleotidase: HR38_24540; 5'-nucleotidase / UDP-sugar diphosphatase: ushA.
- Deoxyguanosine <=> Guanine. Deoxyguanosine + Orthophosphate <=> Guanine + 2-Deoxy-D-ribose 1-phosphate (R01969, EC 2.4.2.1). Catalysed by purine-nucleoside phosphorylase: HR38_24960; purine-nucleoside phosphorylase: deoD.
- Guanine => GMP. GMP + Diphosphate <=> Guanine + 5-Phospho-alpha-D-ribose 1-diphosphate (R01229, EC 2.4.2.22, 2.4.2.8). Catalysed by hypoxanthine phosphoribosyltransferase: HR38_09870; xanthine phosphoribosyltransferase: HR38_10515.
- dGMP <=> dGDP. ATP + dGMP <=> ADP + dGDP (R02090, EC 2.7.4.8). Catalysed by guanylate kinase: gmk.
- CMP => Cytosine. CMP + H2O <=> Cytosine + D-Ribose 5-phosphate (R00510, EC 3.2.2.10). Catalysed by pyrimidine/purine-5'-nucleotide nucleosidase: HR38_27345.
- Cytosine => Uracil. Cytosine + H2O <=> Uracil + Ammonia (R00974, EC 3.5.4.1). Catalysed by cytosine/creatinine deaminase: HR38_03125.
- Uracil => UMP. UMP + Diphosphate <=> Uracil + 5-Phospho-alpha-D-ribose 1-diphosphate (R00966, EC 2.4.2.9). Catalysed by uracil phosphoribosyltransferase: upp (HR38_25295).
- UMP => Uridine. UMP + H2O <=> Uridine + Orthophosphate (R00963, EC 3.1.3.5, 3.1.3.-). Catalysed by 5'-nucleotidase: HR38_13115; 5'/3'-nucleotidase: HR38_08385, surE; pyrimidine 5'-nucleotidase: HR38_09005; 5'-nucleotidase / UDP-sugar diphosphatase: ushA.
- Uridine => UMP. ATP + Uridine <=> ADP + UMP (R00964, EC 2.7.1.48). Catalysed by uridine kinase: HR38_23325.
- UMP => Uracil. UMP + H2O <=> Uracil + D-Ribose 5-phosphate (R12955, EC 3.2.2.10). Catalysed by pyrimidine/purine-5'-nucleotide nucleosidase: HR38_27345.
- Uridine => UMP. GTP + Uridine <=> GDP + UMP (R00968, EC 2.7.1.48). Catalysed by uridine kinase: HR38_23325.
- Uridine => Uracil. Uridine + H2O <=> Uracil + D-Ribose (R01080, EC 3.2.2.3, 3.2.2.8). Catalysed by pyrimidine-specific ribonucleoside hydrolase: rihA (HR38_18155); non-specific riboncleoside hydrolase: HR38_09285.
- Uridine <=> Uracil. Uridine + Orthophosphate <=> Uracil + alpha-D-Ribose 1-phosphate (R01876, EC 2.4.2.2, 2.4.2.3). Catalysed by uridine phosphorylase: HR38_06075, HR38_06370; purine/pyrimidine-nucleoside phosphorylase: HR38_11180.
- CMP => Cytidine. CMP + H2O <=> Cytidine + Orthophosphate (R00511, EC 3.1.3.5, 3.1.3.-). Catalysed by 5'-nucleotidase: HR38_13115; 5'/3'-nucleotidase: HR38_08385, surE; pyrimidine 5'-nucleotidase: HR38_09005; 5'-nucleotidase / UDP-sugar diphosphatase: ushA.
- Cytidine => CMP. ATP + Cytidine <=> ADP + CMP (R00513, EC 2.7.1.48). Catalysed by uridine kinase: HR38_23325.
- CMP <=> CDP. ATP + CMP <=> ADP + CDP (R00512, EC 2.7.4.25). Catalysed by CMP/dCMP kinase: cmk (HR38_14525).
- Cytidine => CMP. GTP + Cytidine <=> GDP + CMP (R00517, EC 2.7.1.48). Catalysed by uridine kinase: HR38_23325.
- Cytidine => Uridine. Cytidine + H2O <=> Uridine + Ammonia (R01878, EC 3.5.4.5). Catalysed by cytidine deaminase: HR38_23850.
- Cytidine => Cytosine. Cytidine + H2O <=> Cytosine + D-Ribose (R02137, EC 3.2.2.8). Catalysed by pyrimidine-specific ribonucleoside hydrolase: rihA; non-specific riboncleoside hydrolase: HR38_09285.
- Cytidine <=> Cytosine. Cytidine + Orthophosphate <=> Cytosine + alpha-D-Ribose 1-phosphate (R02296, EC 2.4.2.2). Catalysed by purine/pyrimidine-nucleoside phosphorylase: HR38_11180.
- dCTP => dCMP. dCTP + H2O <=> dCMP + Diphosphate (R01668, EC 3.6.1.65). Catalysed by (d)CTP diphosphatase: HR38_16380.
- dUMP => dUDP. ATP + dUMP <=> ADP + dUDP (R02098, EC 2.7.4.9). Catalysed by dTMP kinase: HR38_15850.
- dUMP => Deoxyuridine. dUMP + H2O <=> Deoxyuridine + Orthophosphate (R02102, EC 3.1.3.5, 3.1.3.89, 3.1.3.-). Catalysed by 5'-nucleotidase: HR38_13115; 5'/3'-nucleotidase: HR38_08385, surE; 5'-deoxynucleotidase: HR38_24540; pyrimidine 5'-nucleotidase: HR38_09005; 5'-nucleotidase / UDP-sugar diphosphatase: ushA.
- Deoxyuridine => dUMP. ATP + Deoxyuridine <=> ADP + dUMP (R02099, EC 2.7.1.21). Catalysed by thymidine kinase: HR38_21325.
- dCMP => Deoxycytidine. dCMP + H2O <=> Deoxycytidine + Orthophosphate (R01664, EC 3.1.3.5, 3.1.3.89, 3.1.3.-). Catalysed by 5'-nucleotidase: HR38_13115; 5'/3'-nucleotidase: HR38_08385, surE; 5'-deoxynucleotidase: HR38_24540; pyrimidine 5'-nucleotidase: HR38_09005; 5'-nucleotidase / UDP-sugar diphosphatase: ushA.
- dCMP <=> dCDP. ATP + dCMP <=> ADP + dCDP (R01665, EC 2.7.4.25). Catalysed by CMP/dCMP kinase: cmk.
- Deoxycytidine => Deoxyuridine. Deoxycytidine + H2O <=> Deoxyuridine + Ammonia (R02485, EC 3.5.4.5). Catalysed by cytidine deaminase: HR38_23850.
- dCTP => dUTP. dCTP + H2O <=> dUTP + Ammonia (R02325, EC 3.5.4.13). Catalysed by dCTP deaminase: HR38_23320.
- dTMP => Thymidine. dTMP + H2O <=> Thymidine + Orthophosphate (R01569, EC 3.1.3.5, 3.1.3.89, 3.1.3.-). Catalysed by 5'-nucleotidase: HR38_13115; 5'/3'-nucleotidase: HR38_08385, surE; 5'-deoxynucleotidase: HR38_24540; pyrimidine 5'-nucleotidase: HR38_09005; 5'-nucleotidase / UDP-sugar diphosphatase: ushA.
- Thymidine => dTMP. ATP + Thymidine <=> ADP + dTMP (R01567, EC 2.7.1.21). Catalysed by thymidine kinase: HR38_21325.
- dTMP => Thymine. dTMP + H2O <=> Thymine + 2-Deoxy-D-ribose 1-phosphate (R12956, EC 3.2.2.10). Catalysed by pyrimidine/purine-5'-nucleotide nucleosidase: HR38_27345.
- Thymidine <=> Thymine. Thymidine + Orthophosphate <=> Thymine + 2-Deoxy-D-ribose 1-phosphate (R01570, EC 2.4.2.2, 2.4.2.4). Catalysed by thymidine phosphorylase: HR38_09045; purine/pyrimidine-nucleoside phosphorylase: HR38_11180.
- dTTP => dTMP. dTTP + H2O <=> dTMP + Diphosphate (R11323, EC 3.6.1.9, 3.6.1.-). Catalysed by nucleoside triphosphate diphosphatase: mazG (HR38_27275); nucleoside triphosphate pyrophosphatase: HR38_02610.
- Inosine <=> IMP. ATP + Inosine <=> ADP + IMP (R01131, EC 2.7.1.73). Catalysed by inosine kinase: HR38_11800.
- Adenosine <=> Adenine. Adenosine + Orthophosphate <=> Adenine + alpha-D-Ribose 1-phosphate (R01561, EC 2.4.2.1). Catalysed by purine-nucleoside phosphorylase: HR38_24960; purine-nucleoside phosphorylase: deoD; purine-nucleoside/S-methyl-5'-thioadenosine phosphorylase / adenosine deaminase: HR38_20955, HR38_25795; purine/pyrimidine-nucleoside phosphorylase: HR38_11180.
- Xanthine => Xanthosine 5'-phosphate. Xanthosine 5'-phosphate + Diphosphate <=> Xanthine + 5-Phospho-alpha-D-ribose 1-diphosphate (R02142, EC 2.4.2.22, 2.4.2.8). Catalysed by hypoxanthine phosphoribosyltransferase: HR38_09870; xanthine phosphoribosyltransferase: HR38_10515.
- Xanthosine 5'-phosphate => Xanthosine. Xanthosine 5'-phosphate + H2O <=> Xanthosine + Orthophosphate (R02719, EC 3.1.3.5). Catalysed by 5'-nucleotidase: HR38_13115; 5'/3'-nucleotidase: HR38_08385, surE; 5'-nucleotidase / UDP-sugar diphosphatase: ushA.
- Xanthosine <=> Xanthine. Xanthosine + Orthophosphate <=> Xanthine + alpha-D-Ribose 1-phosphate (R02297, EC 2.4.2.1). Catalysed by purine-nucleoside phosphorylase: HR38_24960; purine-nucleoside phosphorylase: deoD; purine/pyrimidine-nucleoside phosphorylase: HR38_11180.
- ATP => AMP. ATP + H2O <=> AMP + Diphosphate (R00087, EC 3.6.1.9). Catalysed by nucleoside triphosphate diphosphatase: mazG.
- ATP => dATP. ATP + Formate <=> dATP + CO2 + H2O (R11634, EC 1.1.98.6). Catalysed by ribonucleoside-triphosphate reductase (formate): HR38_07945.
- GTP => GMP. GTP + H2O <=> GMP + Diphosphate (R00426, EC 3.6.1.9). Catalysed by nucleoside triphosphate diphosphatase: mazG.
- GTP => dGTP. GTP + Formate <=> dGTP + CO2 + H2O (R11633, EC 1.1.98.6). Catalysed by ribonucleoside-triphosphate reductase (formate): HR38_07945.
- UTP => UMP. UTP + H2O <=> UMP + Diphosphate (R00662, EC 3.6.1.9, 3.6.1.-). Catalysed by nucleoside triphosphate diphosphatase: mazG; nucleoside triphosphate pyrophosphatase: HR38_02610; UTP pyrophosphatase: HR38_01910.
- UTP => dUTP. UTP + Formate <=> dUTP + CO2 + H2O (R11635, EC 1.1.98.6). Catalysed by ribonucleoside-triphosphate reductase (formate): HR38_07945.
- CTP => CMP. CTP + H2O <=> CMP + Diphosphate (R00515, EC 3.6.1.65, 3.6.1.9, 3.6.1.-). Catalysed by nucleoside triphosphate diphosphatase: mazG; nucleoside triphosphate pyrophosphatase: HR38_02610; (d)CTP diphosphatase: HR38_16380.
- CTP => dCTP. CTP + Formate <=> dCTP + CO2 + H2O (R11636, EC 1.1.98.6). Catalysed by ribonucleoside-triphosphate reductase (formate): HR38_07945.
- Guanosine <=> GMP. ATP + Guanosine <=> ADP + GMP (R01228, EC 2.7.1.73). Catalysed by inosine kinase: HR38_11800.
- XTP => Xanthosine 5'-phosphate. XTP + H2O <=> Xanthosine 5'-phosphate + Diphosphate (R02720, EC 3.6.1.66). Catalysed by XTP/dITP diphosphohydrolase: HR38_01080.
- dIDP <=> dITP. ATP + dIDP <=> ADP + dITP (R03530, EC 2.7.4.6). Catalysed by nucleoside-diphosphate kinase: HR38_25450.
- dITP => 2'-Deoxyinosine 5'-phosphate. dITP + H2O <=> 2'-Deoxyinosine 5'-phosphate + Diphosphate (R03531, EC 3.6.1.66). Catalysed by XTP/dITP diphosphohydrolase: HR38_01080.
- 2'-Deoxyinosine 5'-phosphate => Deoxyinosine. 2'-Deoxyinosine 5'-phosphate + H2O <=> Deoxyinosine + Orthophosphate (R12958, EC 3.1.3.5, 3.1.3.89). Catalysed by 5'-nucleotidase: HR38_13115; 5'/3'-nucleotidase: HR38_08385, surE; 5'-deoxynucleotidase: HR38_24540; 5'-nucleotidase / UDP-sugar diphosphatase: ushA.
- Deoxyinosine <=> Hypoxanthine. Deoxyinosine + Orthophosphate <=> Hypoxanthine + 2-Deoxy-D-ribose 1-phosphate (R02748, EC 2.4.2.1). Catalysed by purine-nucleoside phosphorylase: HR38_24960; purine-nucleoside phosphorylase: deoD.
- XTP => XDP. XTP + H2O <=> XDP + Orthophosphate (R12589, EC 3.6.1.73). Catalysed by inosine/xanthosine triphosphatase: yjjX (HR38_09100).
- ITP => IDP. ITP + H2O <=> IDP + Orthophosphate (R00719, EC 3.6.1.73). Catalysed by inosine/xanthosine triphosphatase: yjjX.
- IDP <=> ITP. ATP + IDP <=> ADP + ITP (R00722, EC 2.7.4.6). Catalysed by nucleoside-diphosphate kinase: HR38_25450.
- dAMP <=> dADP. ATP + dAMP <=> ADP + dADP (R01547, EC 2.7.4.3). Catalysed by adenylate kinase: adk.
- dAMP => Deoxyadenosine. dAMP + H2O <=> Deoxyadenosine + Orthophosphate (R02088, EC 3.1.3.5, 3.1.3.89). Catalysed by 5'-nucleotidase: HR38_13115; 5'/3'-nucleotidase: HR38_08385, surE; 5'-deoxynucleotidase: HR38_24540; 5'-nucleotidase / UDP-sugar diphosphatase: ushA.
- Deoxyadenosine => Deoxyinosine. Deoxyadenosine + H2O <=> Deoxyinosine + Ammonia (R02556, EC 3.5.4.4). Catalysed by adenosine deaminase: HR38_20250.
- Deoxyadenosine <=> Adenine. Deoxyadenosine + Orthophosphate <=> Adenine + 2-Deoxy-D-ribose 1-phosphate (R02557, EC 2.4.2.1). Catalysed by purine-nucleoside phosphorylase: HR38_24960; purine-nucleoside phosphorylase: deoD.

The pathway described above: Nucleotide metabolism - Klebsiella michiganensis M1
KEGG pathway kom01232
Class: Pathway map

Modules complete in this genome
- Adenine ribonucleotide biosynthesis, IMP => ADP,ATP (M00049)
- Guanine ribonucleotide biosynthesis, IMP => GDP,GTP (M00050)
- Pyrimidine ribonucleotide biosynthesis, UMP => UDP/UTP,CDP/CTP (M00052)
- Deoxyribonucleotide biosynthesis, ADP/GDP/CDP/UDP => dATP/dGTP/dCTP/dUTP (M00053)
- Pyrimidine deoxyribonucleotide biosynthesis, UDP => dTTP (M00938)
